One subsystem of EMBL GEMs Micrococcus luteus NCTC 2665, a genome-scale metabolic model of Micrococcus luteus NCTC 2665: 3 reactions and 1 gene.
The model file names no subsystems; reactions are grouped by the subsystem or pathway that their identifiers have in BiGG, VMH, KEGG or MetaCyc, so a group may be only a fragment of its pathway.

reaction | equation | compartment | EC | gene rule | PMID
Galactose 1 phosphate uridylyltransferase | Alpha-D-Galactose 1-phosphate + H+ + UTP <-> Diphosphate + UDPgalactose | cytosol | 2.7.7.64 | WP_010080506.1 | -
Beta-glucuronidase (tryptophanyl) | H2O + Tryptophanyl-beta-D-glucuronide -> D-Glucuronate + H+ + L-Tryptophan | cytosol | - | - | -
Glucuronosyltransferase (tryptophanyl) | L-Tryptophan + UDP-D-glucuronate <-> UDP + Tryptophanyl-beta-D-glucuronide | cytosol | - | - | -

Subsystem: Galactose metabolism